NAD salvage pathway V (PNC V cycle) in an organism or community that the file does not name
Subsystem of 382_genome (pavan-kumar-s/community_modelling), a genome-scale metabolic model of an organism or community that the file does not name. It holds 7 reactions and 5 genes.

1. ATP:nicotinamide-nucleotide adenylyltransferase (rxn00105_c0), EC 2.7.7.1
   ATP + Nicotinamide ribonucleotide <=> PPi + NAD  (cytosol)
   Genes: NODE_1_3270586_3271815 or NODE_1_3927121_3926483

2. Nicotinamide amidohydrolase (rxn00938_c0), EC 3.5.1.19
   H2O + Nicotinamide => NH3 + Niacin  (cytosol)
   Genes: NODE_1_337054_337689

3. Nicotinate D-ribonucleotide:diphosphate phosphoribosyltransferase (rxn01265_c0), EC 6.3.4.21, 2.4.2.11
   PRPP + Niacin => PPi + Nicotinate ribonucleotide  (cytosol)
   Genes: NODE_2_83041_81842

4. ATP:nicotinamide-nucleotide adenylyltransferase (rxn02155_c0), EC 2.7.7.1
   ATP + Nicotinate ribonucleotide <=> PPi + Deamido-NAD  (cytosol)
   Genes: NODE_1_3270586_3271815 or NODE_1_3927121_3926483

5. deamido-NAD+:ammonia ligase (AMP-forming) (rxn00138_c0), EC 6.3.5.1
   NH3 + ATP + Deamido-NAD => PPi + 2 H+ + NAD + AMP  (cytosol)
   Genes: NODE_1_308849_309673

6. Deamido-NAD+:L-glutamine amido-ligase (AMP-forming) (rxn00190_c0), EC 6.3.5.1
   H2O + ATP + L-Glutamine + Deamido-NAD => PPi + 2 H+ + NAD + L-Glutamate + AMP  (cytosol)
   Genes: NODE_1_308849_309673

7. nicotinic acid mononucleotide pyrophosphorylase (rxn08981_c0), EC 6.3.4.21, 2.4.2.11
   H2O + ATP + PRPP + Niacin => PPi + Phosphate + H+ + ADP + Nicotinate ribonucleotide  (cytosol)
   Genes: NODE_2_83041_81842